De Novo Triacylglycerol Biosynthesis TG(21:0/a-17:0/i-24:0) (SMP0109654, PW110697)

Organism: Bos taurus
Category: Metabolite Pathway / Metabolic
Propagated by homology from SMP0035604

Summary
A triglyceride (TG, triacylglycerol, TAG, or triacylglyceride) is an ester derived from glycerol and three fatty acids. Triglycerides are the main constituents of body fat in humans and other animals, as well as vegetable fat. They are also present in the blood to enable the bidirectional transference of adipose fat and blood glucose from the liver, and are a major component of human skin oils (Wikipedia). De novo biosynthesis of triglycerides is also known as the phosphatidic acid pathway, and it is mainly associated with the liver and adipose tissue. All membrane-localized enzymes are coloured dark green in the image. First, dihydroxyacetone phosphate (or glycerone phosphate) from glycolysis is used by the cytosolic enzyme glycerol-3-phosphate dehydrogenase [NAD(+)] to synthesize sn-glycerol 3-phosphate. Second, the mitochondrial outer membrane enzyme glycerol-3-phosphate acyltransferase esterifies an acyl-group to the sn-1 position of sn-glycerol 3-phosphate to form 1-acyl-sn-glycerol 3-phosphate (lysophosphatidic acid or LPA). The next three steps are localized to the endoplasmic reticulum membrane. The enzyme 1-acyl-sn-glycerol-3-phosphate acyltransferase converts LPA into phosphatidic acid (1,2-diacyl-sn-glycerol 3-phosphate) by esterifying an acyl-group to the sn-2 position of the glycerol backbone. Next, magnesium-dependent phosphatidate phosphatase catalyzes the conversion of phosphatidic acid into diacylglycerol. Last, the enzyme diacylglycerol O-acyltransferase synthesizes triacylglycerol from diacylglycerol and a fatty acyl-CoA.

Reactions and transport
1. NADH + Dihydroxyacetone phosphate + Hydrogen Ion => NAD + Glycerol 3-phosphate; catalysed by Glycerol-3-phosphate dehydrogenase [NAD(+)], cytoplasmic (GPD1)
2. Heneicosanoyl-CoA + Glycerol 3-phosphate => Coenzyme A + LPA(21:0/0:0); catalysed by Dihydroxyacetone phosphate acyltransferase (GNPAT)
3. Transport: LPA(21:0/0:0) [Mitochondrial Outer Membrane] => LPA(21:0/0:0) [Endoplasmic Reticulum Membrane]
4. Anteisoheptadecanoyl-CoA + LPA(21:0/0:0) => Coenzyme A + PA(21:0/a-17:0); catalysed by 1-acyl-sn-glycerol-3-phosphate acyltransferase alpha (AGPAT1)
5. Water + PA(21:0/a-17:0) => DG(21:0/a-17:0/0:0) + Phosphate; catalysed by Lipin 1 (LPIN1)
6. Isotetracosanoyl-CoA + DG(21:0/a-17:0/0:0) => Coenzyme A + TG(21:0/a-17:0/i-24:0); catalysed by Diacylglycerol O-acyltransferase 1 (DGAT1)

Linked pathways
Glycolysis via Dihydroxyacetone phosphate

Proteins
Glycerol-3-phosphate dehydrogenase [NAD(+)], cytoplasmic (GPD1, Q5EA88); Dihydroxyacetone phosphate acyltransferase (GNPAT, A4IF87); Lipin 1 (LPIN1, E1BPE8); Diacylglycerol O-acyltransferase 1 (DGAT1, Q8MK44); 1-acyl-sn-glycerol-3-phosphate acyltransferase alpha (AGPAT1, Q95JH2)

Metabolites
Anteisoheptadecanoyl-CoA; Coenzyme A; DG(21:0/a-17:0/0:0); Dihydroxyacetone phosphate; Glycerol 3-phosphate; Heneicosanoyl-CoA; Hydrogen Ion; Isotetracosanoyl-CoA; LPA(21:0/0:0); NAD; NADH; PA(21:0/a-17:0); Phosphate; TG(21:0/a-17:0/i-24:0); Water

References
PMID 8944226, PMID 16305752, PMID 11860120, PMID 19393038, PMID 11827942, PMID 12077321